N-glycan degradation in Helicobacter pylori Hp P 62
Subsystem of AGORA2 Helicobacter pylori Hp P 62, a genome-scale metabolic model of Helicobacter pylori Hp P 62, version 2.01. It holds 3 reactions and 3 genes.
Reactions are grouped by the subsystem they have in other AGORA2 strains.

reaction | equation | compartment | EC | gene rule | PMID
CMP-N-acetylneuraminate:alpha-N-acetylneuraminyl-2,3-beta-D-galactoside alpha-2,8-N-acetylneuraminyltransferase | CMP-N-acetyl-beta-neuraminate(2-) + alpha-N-acetylneuraminosyl-(2->3)-beta-D-galactosyl-(1->4)-beta-D-glucosylceramide(1-) <=> CMP + GD3 + proton | cytoplasm | - | AYS71_RS05015 | -
CMP-N-acetylneuraminate:alpha-N-acetylneuraminyl-2,3-beta-D-galactoside alpha-2,8-N-acetylneuraminyltransferase | alpha-N-Acetylneuraminyl-2,3-beta-D-galactosyl-R + CMP-N-acetyl-beta-neuraminate(2-) <=> alpha-N-Acetylneuraminyl-2,8-alpha-N-acetylneuraminyl-2,3-beta-D- galactosyl-R + CMP + proton | cytoplasm | - | AYS71_RS05015 | -
UDP-alpha-D-galactose:D-galactosyl-(1->4)-beta-D-glucosyl-R 3-beta-galactosyltransferase | D-Galactosyl-1,4-beta-D-glucosyl-R + UDP-D-galactose(2-) <=> D-Galactosyl-1,3-beta-D-galactosyl-1,4-beta-D-glucosyl-R + proton + UDP | cytoplasm | - | WP_001142257.1 or AYS71_RS04680 | -